# Other glycan degradation - Streptococcus suis ST3 (serotype 3)
KEGG pathway sst00511
Organism: Streptococcus suis ST3 (serotype 3) (Prokaryotes > Bacteria > Bacilli > Streptococcus)
Projected from a reference pathway through KEGG orthologs, so not all of it need apply to this organism.
Class: Metabolism > Glycan biosynthesis and metabolism

## Genes
* SSUST3_0785: LPXTG-motif cell wall anchor domain protein [K12373; EC 3.2.1.52]
